D-galactonate catabolism in Brucella melitensis
Subsystem of Brucella_melitensis_16M_SEED_model (yw595/SEED), a genome-scale metabolic model of Brucella melitensis. It holds 3 reactions and 3 genes.

- D-Galactonate => H2O + 2-Dehydro-3-deoxy-D-galactonate in the cytosol. D-Galactonate hydro-lyase (EC 4.2.1.6), encoded by peg.2416.
- ATP + 2-Dehydro-3-deoxy-D-galactonate <=> ADP + 2-Dehydro-3-deoxy-D-galactonate 6-phosphate in the cytosol. ATP:2-dehydro-3-deoxy-galactonokinase (EC 2.7.1.178, 2.7.1.58), encoded by peg.2417.
- 2-Dehydro-3-deoxy-D-galactonate 6-phosphate <=> Pyruvate + Glyceraldehyde3-phosphate in the cytosol. 2-Dehydro-3-deoxy-D-galactonate-6-phosphate (EC 4.1.2.21, 4.1.2.55), encoded by peg.2418.